Miscellaneous in Escherichia coli EC1848
Subsystem of AGORA2 Escherichia coli EC1848, a genome-scale metabolic model of Escherichia coli EC1848, version 2.01. It holds 16 reactions and 31 genes.

- ADP + beta-L-Aldose 1-phosphate <-> ADP-aldose + phosphate in the cytosol. ADP:alpha-D-aldose-1-phosphate adenylyltransferase, encoded by WP_001090366.1.
- Amide + H2O <-> R total + Ammonium in the cytosol. Amide hydrolase, encoded by BC05_RS01515 or WP_001301638.1.
- 2,3-bisphosphonato-D-glycerate(5-) + ATP + H+ <-> ADP + Cyclic 2,3-bisphospho-D-glycerate + phosphate in the cytosol. cyclic 2,3-diphosphoglycerate synthase, encoded by BC05_RS07675 or WP_001219242.1.
- L-arginine + Glyceraldehyde 3-phosphate <-> H+ + L-N2-(2-Carboxyethyl)arginine + phosphate in the cytosol. D-Glyceraldehyde 3-phosphate phosphatase, encoded by BC05_RS05460 or WP_000357265.1.
- CO2 + H2O <-> H+ + Bicarbonate in the cytosol. Carboxylic Acid Dissociation (EC 4.2.1.1), encoded by (BC05_RS23380 or WP_000658652.1 or BC05_RS22175) or WP_000651595.1.
- Peptidylproline-(Omega=0) <-> Peptidylproline-(Omega=180) in the cytosol. Peptidylproline Cis-Trans-Isomerase (EC 5.2.1.8), encoded by WP_000861334.1.
- N-Substituted-Aminoacyl-tRNA + H2O -> N-Substituted-Amino-Acid + tRNA in the cytosol. Aminoacyl-tRNA Aminoacylhydrolase (EC 3.1.1.29), encoded by BC05_RS02200.
- Peptide-2-[3-Carboxy-3-(Methylammonio)Propyl]-L-Histidine + S-Adenosyl-L-homocysteine + H+ <-> Peptide-2-(3-Carboxy-3-Aminopropyl)-L-Histidine + S-Adenosyl-L-methionine in the cytosol. S-Adenosyl-L-Methionine:2- (3-Carboxy-3-Aminopropyl)-L-Histidine Methyltransferase (EC 2.1.1.98), encoded by BC05_RS18250 or WP_000838077.1 or WP_000068725.1.
- 2-Hydroxymethylnaphthalene + NAD+ <-> 2-Naphthaldehyde + H+ + NADH in the cytosol. alcohol:NAD+ oxidoreductase, encoded by BC05_RS24565 or BC05_RS16325 or BC05_RS03510 or BC05_RS15040 or BC05_RS22235.
- 1-Hydroxymethylnaphthalene + NAD+ <-> 1-Naphthaldehyde + H+ + NADH in the cytosol. alcohol:NAD+ oxidoreductase, encoded by BC05_RS15040 or BC05_RS22235 or BC05_RS03510 or BC05_RS24565 or BC05_RS16325.
- H2O + Phosphate monoester <-> H+ + alcohol + phosphate in the cytosol. Orthophosphoric-monoester phosphohydrolase (alkaline optimum), encoded by WP_000114290.1 or WP_000985542.1.
- NAD+ + Peptide diphthamide <-> H+ + Nicotinamide + Peptide N-(ADP-D-ribosyl)diphthamide in the cytosol. NAD+:peptide-diphthamide N-(ADP-D-ribosyl)transferase, encoded by WP_000477811.1 or BC05_RS24085.
- Primary alcohol + NAD+ <-> Aldehyde + H+ + NADH in the cytosol. primary_alcohol:NAD+ oxidoreductase, encoded by BC05_RS03510 or BC05_RS24565 or BC05_RS16325 or BC05_RS15040 or BC05_RS22235.
- [Acetyl-CoA carboxylase] phosphate + H2O <-> [Acetyl-CoA carboxylase] + H+ + phosphate in the cytosol. [Acetyl-CoA carboxylase] phosphate phosphohydrolase, encoded by WP_000482901.1 or WP_000057871.1.
- Hydrogen peroxide + methanol -> formaldehyde + 2 H2O in the cytosol. Peroxidase (Multiple Substrates) (EC 1.11.1.21, 1.11.1.6, 1.11.1.7), encoded by (WP_000488340.1 or BC05_RS00145 or BC05_RS01585 or BC05_RS13590) or (BC05_RS00145 or BC05_RS01585).
- Secondary alcohol + NAD+ <-> H+ + Ketone + NADH in the cytosol. Secondary_alcohol:NAD+ oxidoreductase, encoded by BC05_RS15040 or BC05_RS22235 or BC05_RS24565 or BC05_RS16325 or BC05_RS03510.